ih1_transposed_filled_constrained (YahyaFarooqi/AntiGEM): Citric Acid Cycle
Organism: Bacillus subtilis subsp. subtilis str. 168
8 reactions and 14 genes.
The model file names no subsystems; reactions are grouped by the subsystem or pathway that their identifiers have in BiGG, VMH, KEGG or MetaCyc, so a group may be only a fragment of its pathway.

- Flavin adenine dinucleotide oxidized + Succinate <=> Flavin adenine dinucleotide reduced + Fumarate in the cytosol. Succinate dehydrogenase (EC 1.3.5.1), encoded by sdhC and sdhA and sdhB.
- Fumarate + H2O <=> L-Malate in the cytosol. Fumarase (EC 4.2.1.2), encoded by fumC.
- L-Malate + Nicotinamide adenine dinucleotide <=> H+ + Nicotinamide adenine dinucleotide - reduced + Oxaloacetate in the cytosol. Malate dehydrogenase (EC 1.1.1.37, 1.1.1.299), encoded by mdh.
- Acetyl-CoA + H2O + Oxaloacetate => Citrate + Coenzyme A + H+ in the cytosol. Citrate synthase (EC 2.3.3.16, 2.3.3.1, 2.3.3.3), encoded by citA or citZ.
- Citrate <=> Isocitrate in the cytosol. Aconitate hydratase (EC 4.2.1.3), encoded by citB.
- Isocitrate + Nicotinamide adenine dinucleotide phosphate <=> 2-Oxoglutarate + CO2 + Nicotinamide adenine dinucleotide phosphate - reduced in the cytosol. Isocitrate dehydrogenase (NADP) (EC 1.1.1.42), encoded by icd.
- 2-Oxoglutarate + Coenzyme A + Nicotinamide adenine dinucleotide => CO2 + Nicotinamide adenine dinucleotide - reduced + Succinyl-CoA in the cytosol. 2-Oxogluterate dehydrogenase (EC 1.2.1.52, 2.3.1.61, 1.8.1.4, 1.2.4.2), encoded by odhA and odhB and pdhD.
- ATP + Coenzyme A + Succinate <=> ADP + Phosphate + Succinyl-CoA in the cytosol. Succinyl-CoA synthetase (ADP-forming) (EC 6.2.1.5), encoded by sucC and sucD.

Genes: citB, odhA, odhB, pdhD, citA, citZ, fumC, icd, mdh, sdhC, sdhA, sdhB, sucC, sucD